33038.0 (lanl/friendlyNets): genome-scale metabolic model of Mediterraneibacter gnavus
File 33038.0.xml in the GitHub repository lanl/friendlyNets.

The model has 1079 reactions, 1019 metabolites and 737 genes. Metabolites by compartment: cytosol 924, extracellular space 95.
The model file names no subsystems; reactions are grouped by the subsystem or pathway that their identifiers have in BiGG, VMH, KEGG or MetaCyc, so a group may be only a fragment of its pathway.

Subsystems (reactions, genes):
- Reactions with no subsystem: 257, 200
- Transport: 110, 123
- Exchange and demand reactions: 98, 0
- Pyrimidine metabolism: 55, 37
- Purine metabolism: 53, 44
- Porphyrin and chlorophyll metabolism: 33, 24
- Fatty acid biosynthesis: 23, 11
- Phenylalanine, tyrosine and tryptophan biosynthesis: 21, 19
- Pentose and glucuronate interconversions: 20, 23
- Arginine and proline metabolism: 18, 19
- Glycine, serine and threonine metabolism: 17, 21
- Cysteine and methionine metabolism: 16, 17
- Glycolysis / Gluconeogenesis: 15, 29
- Galactose metabolism: 15, 17
- Nicotinate and nicotinamide metabolism: 14, 11
- Lysine biosynthesis: 14, 11
- Terpenoid backbone biosynthesis: 14, 8
- Alanine, aspartate and glutamate metabolism: 13, 24
- Pentose phosphate pathway: 13, 18
- Pantothenate and CoA biosynthesis: 12, 8
- Amino sugar and nucleotide sugar metabolism: 12, 10
- Histidine metabolism: 11, 12
- Valine, leucine and isoleucine biosynthesis: 11, 11
- Ubiquinone and other terpenoid-quinone biosynthesis: 11, 5
- biotin biosynthesis I: 10, 5
- Fructose and mannose metabolism: 9, 9
- One carbon pool by folate: 9, 7
- Starch and sucrose metabolism: 8, 18
- Thiamine metabolism: 8, 7
- Propanoate metabolism: 8, 14
- Pyruvate metabolism: 8, 10
- Peptidoglycan biosynthesis: 7, 5
- Citrate cycle (TCA cycle): 7, 6
- Vitamin B6 metabolism: 7, 6
- Biotin metabolism: 6, 1
- Streptomycin biosynthesis: 5, 5
- Glycerophospholipid metabolism: 5, 2
- Glyoxylate and dicarboxylate metabolism: 5, 6
- Methane metabolism: 4, 4
- Nitrogen metabolism: 4, 4
- Glycerolipid metabolism: 4, 8
- Valine, leucine and isoleucine degradation: 4, 2
- Folate biosynthesis: 4, 4
- molybdenum cofactor biosynthesis: 4, 4
- Carbon fixation in photosynthetic organisms: 3, 5
- D-Glutamine and D-glutamate metabolism: 3, 3
- Sulfur metabolism: 3, 2
- beta-Alanine metabolism: 3, 4
- superpathway of chorismate metabolism: 3, 0
- ubiquinol-8 biosynthesis (eukaryotic): 3, 0
- superpathway of branched chain amino acid biosynthesis: 3, 0
- glycine biosynthesis II: 3, 0
- Taurine and hypotaurine metabolism: 2, 2
- Phenylalanine metabolism: 2, 7
- Phosphonate and phosphinate metabolism: 2, 2
- Riboflavin metabolism: 2, 1
- adenosylcobalamin biosynthesis II (aerobic): 2, 1
- D-Alanine metabolism: 2, 2
- aerobic respiration I (cytochrome c): 2, 3
- superpathway of fucose and rhamnose degradation: 2, 2
- L-methionine biosynthesis I: 2, 0
- S-adenosyl-L-methionine cycle I: 1, 1
- (aminomethyl)phosphonate degradation: 1, 1
- D-arabinose degradation II: 1, 1
- 2-deoxy-D-glucose 6-phosphate degradation: 1, 1
- poly(ribitol phosphate) wall teichoic acid biosynthesis I (B. subtilis): 1, 1
- L-lysine biosynthesis I: 1, 2
- superoxide radicals degradation: 1, 1
- Ascorbate and aldarate metabolism: 1, 1
- rubber biosynthesis: 1, 1
- Butanoate metabolism: 1, 1
- glycerol degradation V: 1, 3
- Glutathione metabolism: 1, 2
- ATP biosynthesis: 1, 7
- superpathway of methylglyoxal degradation: 1, 1
- ophiobolin F biosynthesis: 1, 1
- Selenocompound metabolism: 1, 1
- L-ascorbate degradation I (bacterial, anaerobic): 1, 2
- Lipopolysaccharide biosynthesis: 1, 2
- 9-decynoate biosynthesis: 1, 2
- sedoheptulose bisphosphate bypass: 1, 2
- Xylene degradation: 1, 1
- thiamine diphosphate biosynthesis I (E. coli): 1, 1
- reductive acetyl coenzyme A pathway I (homoacetogenic bacteria): 1, 1
- methylerythritol phosphate pathway I: 1, 1
- glycogen degradation I: 1, 2
- Lysine degradation: 1, 0
- Tryptophan metabolism: 1, 0
- L-lysine degradation VII: 1, 0
- enterobacterial common antigen biosynthesis: 1, 0
- pyridoxal 5'-phosphate biosynthesis II: 1, 0
- Tyrosine metabolism: 1, 0
- L-histidine degradation V: 1, 0
- mixed acid fermentation: 1, 0
- assimilatory sulfate reduction II: 1, 0
- L-cysteine degradation II: 1, 0

Biomass reaction biomass: 0.00719528 Siroheme + 0.0251172 Phosphatidylglycerol dioctadecanoyl + 0.00309563 Stearoyllipoteichoic acid (n=24), linked, unsubstituted + 0.00719528 Sulfate + 0.00309563 Stearoyllipoteichoic acid (n=24), linked, glucose substituted + 0.00719528 Heme + 0.0251172 Stearoylcardiolipin (B. subtilis) + 0.00309563 Stearoyllipoteichoic acid (n=24), linked, N-acetyl-D-glucosamine + 0.00309563 tcam + 0.00719528 Ca2+ + 0.00309563 Stearoyllipoteichoic acid (n=24), linked, D-alanine substituted + 0.0116907 dGTP + 0.00719528 S-Adenosyl-L-methionine + 0.409331 Glycine + 0.176189 L-Phenylalanine + RNA transcription + Protein biosynthesis + 0.161028 L-Proline + 0.00719528 Calomide + 0.00719528 Mn2+ + 0.00719528 Tetrahydrofolate + 0.00719528 FAD + 0.0544956 L-Tryptophan + 0.0151845 TTP + 0.0424026 GTP + 0.00309563 glycerol teichoic acid (n=45), linked, unsubstituted + 0.11104 L-Tyrosine + 0.186842 L-Threonine + 0.267561 L-Alanine + 0.0261242 CTP + 0.261005 L-Glutamine + 0.0251172 phosphatidylethanolamine dioctadecanoyl + 41.2914 ATP + 0.00719528 NADP + 0.056954 L-Cysteine + 0.00719528 Fe2+ + 0.00719528 BIOT + 0.193398 L-Arginine + 0.00719528 Putrescine + 0.34746 L-Leucine + 0.00719528 UDP-N-acetylglucosamine + 0.00719528 CoA + 0.00719528 ACP + 0.00719528 Spermidine + 0.148326 L-Aspartate + 0.00719528 TPP + 0.00309563 glycerol teichoic acid (n=45), linked, D-ala substituted + 0.00719528 Mg + 0.00309563 Bactoprenyl diphosphate + 0.00719528 NAD + DNA replication + 0.261005 L-Glutamate + 0.00309563 Peptidoglycan polymer (n subunits) + 0.0151845 dATP + 0.00719528 FMN + 0.00719528 K+ + 0.216753 L-Serine + 0.00719528 GSH + 0.00719528 Zn2+ + 0.00719528 Menaquinone 8 + 0.307716 L-Valine + 0.148326 L-Asparagine + 41.257 H+ + 0.0819482 L-Histidine + 0.113498 L-Methionine + 0.00719528 Cl- + 0.0116907 dCTP + 0.00719528 Riboflavin + 0.270429 L-Isoleucine + 0.0282247 UTP + 0.00719528 5-Methyltetrahydrofolate + 0.00719528 fe3 + 0.323695 L-Lysine + 0.00719528 10-Formyltetrahydrofolate + 0.00309563 glycerol teichoic acid (n=45), linked, glucose substituted + 0.00719528 Ubiquinone-8 + 0.00719528 Co2+ + 0.00719528 Cu2+ + 0.00719528 Pyridoxal phosphate + 0.00719528 2-Demethylmenaquinone 8 => 0.00719528 apo-ACP + Biomass + 0.00719528 Cobinamide + 41.2498 Phosphate + 0.00719528 Dimethylbenzimidazole + 41.257 ADP + 0.0123825 Peptidoglycan polymer (n-1 subunits) + 45.354 H2O + 0.184897 PPi